One subsystem of Path2Models BMID000000140238, a genome-scale metabolic model of Edwardsiella ictaluri (strain 93-146): 1 reaction and 1 gene.
The model assigns no subsystems; reactions are grouped by the KEGG pathway of their KEGG reaction, so a group may be only a fragment of its pathway. Arrows are two-way because the pipeline did not curate directions.

1. retinyl-palmitate palmitohydrolase, EC 3.1.1.-, 3.1.1.1, 3.1.1.13, 3.1.1.21, 3.1.1.3, 3.1.1.64
   H2O + all-trans-retinyl palmitate ⇌ H(+) + palmitate + all-trans-retinol  (intracellular)
   Genes: MetaCyc_GCMY_3627_MONOMER
   KEGG R02368

Subsystem: Retinol metabolism